One subsystem of Serinicoccus-marinus (paromita98/RECONSTRUCTION-OF-GENOME-SCALE-METABOLIC-MODEL), a genome-scale metabolic model of Serinicoccus marinus: 4 reactions and 7 genes.

1. 4-Hydroxymuconic-semialdehyde:NAD+ oxidoreductase, EC 1.2.1.61
   H2O + NAD + 4-Hydroxymuconic semialdehyde => 2 H+ + NADH + Maleylacetate  (cytosol)
   Genes: NZ_CP043808_1_1169541_1170830 or NZ_CP043808_1_118565_117198 or NZ_CP043808_1_1233784_1234992 or NZ_CP043808_1_1243239_1244684

2. 3-oxoadipate:NAD+ oxidoreductase, EC 1.3.1.32
   H+ + NADH + Maleylacetate => NAD + 3-Oxoadipate  (cytosol)
   Genes: NZ_CP043808_1_1169361_1170830 or NZ_CP043808_1_118565_117198 or NZ_CP043808_1_1233613_1234986 or NZ_CP043808_1_1243233_1244681

3. 3-oxoadipate:NADP+ oxidoreductase, EC 1.3.1.32
   H+ + NADPH + Maleylacetate => NADP + 3-Oxoadipate  (cytosol)
   Genes: NZ_CP043808_1_1169361_1170830 or NZ_CP043808_1_118565_117198 or NZ_CP043808_1_1233613_1234986 or NZ_CP043808_1_1243233_1244681

4. maleylacetate reductase, EC 1.3.1.32
   H+ + NADH + 5-Methylmaleylacetate => NAD + 2-Methyl-3-oxoadipate  (cytosol)
   Genes: NZ_CP043808_1_1169361_1170830 or NZ_CP043808_1_118565_117198 or NZ_CP043808_1_1233613_1234986 or NZ_CP043808_1_1243233_1244681

Genes: NZ_CP043808_1_1169361_1170830, NZ_CP043808_1_118565_117198, NZ_CP043808_1_1233613_1234986, NZ_CP043808_1_1243233_1244681, NZ_CP043808_1_1169541_1170830, NZ_CP043808_1_1233784_1234992, NZ_CP043808_1_1243239_1244684

Subsystem: 4-nitrophenol degradation I